# Biosynthesis of nucleotide sugars - Xanthomonas phaseoli
KEGG pathway xph01250
Organism: Xanthomonas phaseoli (Prokaryotes > Bacteria > other Gammaproteobacteria > Xanthomonas)
Genes are placed on KEGG's reference pathway by orthology. The organism may not use every step.
Class: Pathway map

[UDP-MurNAc biosynthesis, Fru-6P => UDP-MurNAc (module M00995, complete in this genome)]
1) D-Fructose 6-phosphate => D-Glucosamine 6-phosphate. L-Glutamine + D-Fructose 6-phosphate <=> L-Glutamate + D-Glucosamine 6-phosphate (R00768, EC 2.6.1.16). Catalysed by glutamine---fructose-6-phosphate transaminase (isomerizing): XppCFBP6546P_08030 (XppCFBP6546_08030), glmS (XppCFBP6546_16150).
2) D-Glucosamine 6-phosphate => alpha-D-Glucosamine 1-phosphate. alpha-D-Glucosamine 1-phosphate <=> D-Glucosamine 6-phosphate (R02060, EC 5.4.2.10). Catalysed by phosphoglucosamine mutase: glmM (XppCFBP6546_22335).
3) alpha-D-Glucosamine 1-phosphate => N-Acetyl-alpha-D-glucosamine 1-phosphate. Acetyl-CoA + alpha-D-Glucosamine 1-phosphate <=> CoA + N-Acetyl-alpha-D-glucosamine 1-phosphate (R05332, EC 2.3.1.157). Catalysed by bifunctional UDP-N-acetylglucosamine pyrophosphorylase / glucosamine-1-phosphate N-acetyltransferase: glmU (XppCFBP6546_16110).
4) N-Acetyl-alpha-D-glucosamine 1-phosphate => UDP-N-acetyl-alpha-D-glucosamine. UTP + N-Acetyl-alpha-D-glucosamine 1-phosphate <=> Diphosphate + UDP-N-acetyl-alpha-D-glucosamine (R00416, EC 2.7.7.23). Catalysed by bifunctional UDP-N-acetylglucosamine pyrophosphorylase / glucosamine-1-phosphate N-acetyltransferase: glmU.
5) UDP-N-acetyl-alpha-D-glucosamine => UDP-N-acetyl-3-(1-carboxyvinyl)-D-glucosamine. Phosphoenolpyruvate + UDP-N-acetyl-alpha-D-glucosamine <=> UDP-N-acetyl-3-(1-carboxyvinyl)-D-glucosamine + Orthophosphate (R00660, EC 2.5.1.7). Catalysed by UDP-N-acetylglucosamine 1-carboxyvinyltransferase: murA (XppCFBP6546_21080).
6) UDP-N-acetyl-3-(1-carboxyvinyl)-D-glucosamine => UDP-N-acetylmuramate. UDP-N-acetylmuramate + NAD+ <=> UDP-N-acetyl-3-(1-carboxyvinyl)-D-glucosamine + NADH + H+ (R03191, EC 1.3.1.98). Catalysed by UDP-N-acetylmuramate dehydrogenase: murB (XppCFBP6546_19335). Alternatively: UDP-N-acetylmuramate + NADP+ <=> UDP-N-acetyl-3-(1-carboxyvinyl)-D-glucosamine + NADPH + H+ (R03192, EC 1.3.1.98). Catalysed by UDP-N-acetylmuramate dehydrogenase: murB.

[CMP-KDO biosynthesis, ribulose-5P => CMP-KDO (module M00063, complete in this genome)]
1) D-Ribulose 5-phosphate => D-Arabinose 5-phosphate. D-Arabinose 5-phosphate <=> D-Ribulose 5-phosphate (R01530, EC 5.3.1.13). Catalysed by arabinose-5-phosphate isomerase: XppCFBP6546P_21070 (XppCFBP6546_21070).
2) D-Arabinose 5-phosphate => 3-Deoxy-D-manno-octulosonate 8-phosphate. 3-Deoxy-D-manno-octulosonate 8-phosphate + Orthophosphate <=> Phosphoenolpyruvate + D-Arabinose 5-phosphate + H2O (R03254, EC 2.5.1.55). Catalysed by 2-dehydro-3-deoxyphosphooctonate aldolase (KDO 8-P synthase): kdsA (XppCFBP6546_18870).
3) 3-Deoxy-D-manno-octulosonate 8-phosphate => 3-Deoxy-D-manno-octulosonate. 3-Deoxy-D-manno-octulosonate 8-phosphate + H2O <=> 3-Deoxy-D-manno-octulosonate + Orthophosphate (R03350, EC 3.1.3.45). Catalysed by 3-deoxy-D-manno-octulosonate 8-phosphate phosphatase (KDO 8-P phosphatase): XppCFBP6546P_21065 (XppCFBP6546_21065).
4) 3-Deoxy-D-manno-octulosonate => CMP-3-deoxy-D-manno-octulosonate. CTP + 3-Deoxy-D-manno-octulosonate <=> Diphosphate + CMP-3-deoxy-D-manno-octulosonate (R03351, EC 2.7.7.38). Catalysed by 3-deoxy-manno-octulosonate cytidylyltransferase (CMP-KDO synthetase): kdsB (XppCFBP6546_02025).

[dTDP-L-Rha biosynthesis, Glc-1P => dTDP-L-Rha (module M00793, complete in this genome)]
1) D-Glucose 1-phosphate => dTDP-glucose. dTTP + D-Glucose 1-phosphate <=> Diphosphate + dTDP-glucose (R02328, EC 2.7.7.24). Catalysed by glucose-1-phosphate thymidylyltransferase: rfbA (XppCFBP6546_16415).
2) dTDP-glucose => dTDP-4-oxo-6-deoxy-D-glucose. dTDP-glucose <=> dTDP-4-oxo-6-deoxy-D-glucose + H2O (R06513, EC 4.2.1.46). Catalysed by dTDP-glucose 4,6-dehydratase: rfbB (XppCFBP6546_16410).
3) dTDP-4-oxo-6-deoxy-D-glucose <=> dTDP-4-dehydro-beta-L-rhamnose (R06514, EC 5.1.3.13). Catalysed by dTDP-4-dehydrorhamnose 3,5-epimerase: rfbC (XppCFBP6546_16420).
4) dTDP-4-dehydro-beta-L-rhamnose => dTDP-L-rhamnose. dTDP-L-rhamnose + NADP+ <=> dTDP-4-dehydro-beta-L-rhamnose + NADPH + H+ (R02777, EC 1.1.1.133). Catalysed by dTDP-4-dehydrorhamnose reductase: rfbD (XppCFBP6546_16425).

[UDP-MurNAc biosynthesis, anhMurNAc => UDP-MurNAc (module M00996, complete in this genome)]
1) 1,6-Anhydro-N-acetyl-beta-muramate => N-Acetylmuramic acid 6-phosphate. ATP + 1,6-Anhydro-N-acetyl-beta-muramate + H2O <=> ADP + N-Acetylmuramic acid 6-phosphate (R12755, EC 2.7.1.170). Catalysed by anhydro-N-acetylmuramic acid kinase: XppCFBP6546P_14905 (XppCFBP6546_14905).
2) N-Acetylmuramic acid 6-phosphate => N-Acetylmuramate. N-Acetylmuramic acid 6-phosphate + H2O <=> N-Acetylmuramate + Orthophosphate (R11785, EC 3.1.3.105). Catalysed by N-acetyl-D-muramate 6-phosphate phosphatase: XppCFBP6546P_01135 (XppCFBP6546_01135).
3) N-Acetylmuramate => N-Acetylmuramic acid alpha-1-phosphate. N-Acetylmuramate + ATP <=> N-Acetylmuramic acid alpha-1-phosphate + ADP (R11024, EC 2.7.1.221). Catalysed by N-acetylmuramate 1-kinase: XppCFBP6546P_21140 (XppCFBP6546_21140).
4) N-Acetylmuramic acid alpha-1-phosphate => UDP-N-acetylmuramate. N-Acetylmuramic acid alpha-1-phosphate + UTP <=> UDP-N-acetylmuramate + Diphosphate (R11025, EC 2.7.7.99). Catalysed by N-acetyl-alpha-D-muramate 1-phosphate uridylyltransferase: XppCFBP6546P_21135 (XppCFBP6546_21135).

[UDP-Glc biosynthesis, Glc => UDP-Glc (module M00549, complete in this genome)]
1) alpha-D-Glucose => alpha-D-Glucose 6-phosphate. ATP + alpha-D-Glucose <=> ADP + alpha-D-Glucose 6-phosphate (R01786, EC 2.7.1.2). Catalysed by glucokinase: XppCFBP6546P_01925 (XppCFBP6546_01925), XppCFBP6546P_03205 (XppCFBP6546_03205), XppCFBP6546P_20415 (XppCFBP6546_20415).
2) alpha-D-Glucose 6-phosphate => D-Glucose 1-phosphate. D-Glucose 1-phosphate <=> alpha-D-Glucose 6-phosphate (R00959, EC 5.4.2.2). Catalysed by phosphomannomutase / phosphoglucomutase: XppCFBP6546P_14840 (XppCFBP6546_14840), XppCFBP6546P_16440 (XppCFBP6546_16440).
3) D-Glucose 1-phosphate => UDP-glucose. UTP + D-Glucose 1-phosphate <=> Diphosphate + UDP-glucose (R00289, EC 2.7.7.9). Catalysed by UTP--glucose-1-phosphate uridylyltransferase: galU (XppCFBP6546_01565).

[GDP-Man biosynthesis, Fru-6P => GDP-Man (module M01000, complete in this genome)]
1) D-Fructose 6-phosphate <=> D-Mannose 6-phosphate. D-Mannose 6-phosphate <=> D-Fructose 6-phosphate (R00772, EC 5.3.1.8). Catalysed by mannose-1-phosphate guanylyltransferase / mannose-6-phosphate isomerase: XppCFBP6546P_16435 (XppCFBP6546_16435).
2) D-Mannose 6-phosphate <=> D-Mannose 1-phosphate (R01818, EC 5.4.2.8). Catalysed by phosphomannomutase / phosphoglucomutase: XppCFBP6546P_14840, XppCFBP6546P_16440.
3) D-Mannose 1-phosphate => GDP-mannose. GTP + D-Mannose 1-phosphate <=> Diphosphate + GDP-mannose (R00885, EC 2.7.7.13). Catalysed by mannose-1-phosphate guanylyltransferase / mannose-6-phosphate isomerase: XppCFBP6546P_16435.

[GDP-6-deoxy-Tal biosynthesis, GDP-Man => GDP-6-deoxy-Tal (module M01019, complete in this genome)]
1) GDP-mannose => GDP-4-dehydro-6-deoxy-D-mannose. GDP-mannose <=> GDP-4-dehydro-6-deoxy-D-mannose + H2O (R00888, EC 4.2.1.47). Catalysed by GDPmannose 4,6-dehydratase: gmd (XppCFBP6546_16345).
2) GDP-4-dehydro-6-deoxy-D-mannose => GDP-6-deoxy-D-talose. GDP-6-deoxy-D-talose + NAD+ <=> GDP-4-dehydro-6-deoxy-D-mannose + NADH + H+ (R03396, EC 1.1.1.135). Catalysed by GDP-6-deoxy-D-talose 4-dehydrogenase: XppCFBP6546P_16350 (XppCFBP6546_16350). Alternatively: GDP-6-deoxy-D-talose + NADP+ <=> GDP-4-dehydro-6-deoxy-D-mannose + NADPH + H+ (R03398, EC 1.1.1.135). Catalysed by GDP-6-deoxy-D-talose 4-dehydrogenase: XppCFBP6546P_16350.

[UDP-GlcA/GalA biosynthesis, UDP-Glc => UDP-GlcA => UDP-GalA (module M00999, complete in this genome)]
1) UDP-glucose => UDP-glucuronate. UDP-glucose + H2O + 2 NAD+ <=> UDP-glucuronate + 2 NADH + 2 H+ (R00286, EC 1.1.1.22). Catalysed by UDPglucose 6-dehydrogenase: XppCFBP6546P_16430 (XppCFBP6546_16430).
2) UDP-glucuronate <=> UDP-D-galacturonate (R01385, EC 5.1.3.6). Catalysed by UDP-glucuronate 4-epimerase: XppCFBP6546P_14860 (XppCFBP6546_14860).

[UDP-GalNAcA biosynthesis, UDP-GlcNAc => UDP-GalNAcA (module M01036, partly present)]
1) UDP-N-acetyl-alpha-D-glucosamine => UDP-N-acetyl-2-amino-2-deoxy-D-glucuronate. UDP-N-acetyl-alpha-D-glucosamine + 2 NAD+ + H2O <=> UDP-N-acetyl-2-amino-2-deoxy-D-glucuronate + 2 NADH + 2 H+ (R00421, EC 1.1.1.136). Catalysed by UDP-N-acetyl-D-glucosamine/UDP-N-acetyl-D-galactosamine dehydrogenase: XppCFBP6546P_02070 (XppCFBP6546_02070).
2) UDP-N-acetyl-2-amino-2-deoxy-D-glucuronate <=> UDP-N-acetyl-D-galactosaminuronic acid. Reaction R08706. No gene is listed for this step.
3) From the substrate of step 1: UDP-N-acetyl-alpha-D-glucosamine <=> UDP-N-acetyl-D-galactosamine. Reaction R00418. No gene is listed for this step.
4) UDP-N-acetyl-D-galactosamine => UDP-N-acetyl-D-galactosaminuronic acid. UDP-N-acetyl-D-galactosamine + 2 NAD+ + H2O <=> UDP-N-acetyl-D-galactosaminuronic acid + 2 NADH + 2 H+ (R06894, EC 1.1.1.-). Catalysed by UDP-N-acetyl-D-glucosamine/UDP-N-acetyl-D-galactosamine dehydrogenase: XppCFBP6546P_02070.

[Further reactions]
  alpha-D-Glucose 6-phosphate <=> D-Fructose 6-phosphate (R13199, EC 5.3.1.9). Catalysed by glucose-6-phosphate isomerase: pgi (XppCFBP6546_19255).
  N-Acetyl-D-glucosamine => N-Acetyl-alpha-D-glucosamine 1-phosphate. N-Acetyl-D-glucosamine + ATP <=> N-Acetyl-alpha-D-glucosamine 1-phosphate + ADP (R08968, EC 2.7.1.162, 2.7.1.-). Catalysed by N-acetylmuramate 1-kinase: XppCFBP6546P_21140.
  D-Fructose => D-Fructose 6-phosphate. ATP + D-Fructose <=> ADP + D-Fructose 6-phosphate (R00760, EC 2.7.1.4). Catalysed by fructokinase: XppCFBP6546P_03625 (XppCFBP6546_03625).

[Modules complete in this genome]
  CMP-KDO biosynthesis, ribulose-5P => CMP-KDO (M00063)
  UDP-Glc biosynthesis, Glc => UDP-Glc (M00549)
  dTDP-L-Rha biosynthesis, Glc-1P => dTDP-L-Rha (M00793)
  UDP-GlcNAc biosynthesis, prokaryotes, Fru-6P => UDP-GlcNAc (M00909)
  UDP-MurNAc biosynthesis, Fru-6P => UDP-MurNAc (M00995)
  UDP-GlcA/GalA biosynthesis, UDP-Glc => UDP-GlcA => UDP-GalA (M00999)
  UDP-MurNAc biosynthesis, anhMurNAc => UDP-MurNAc (M00996)
  GDP-Man biosynthesis, Fru-6P => GDP-Man (M01000)
  GDP-6-deoxy-Tal biosynthesis, GDP-Man => GDP-6-deoxy-Tal (M01019)
